Tricarboxylic acid cycle and glyoxylate/dicarboxylate metabolism in Homo sapiens
Subsystem of ecModel (SysBioChalmers/EnzymeConstrained_humanModels), a genome-scale metabolic model of Homo sapiens. It holds 58 reactions and 51 genes.
The model file names no subsystems; reactions are grouped by the subsystem or pathway that their identifiers have in BiGG, VMH, KEGG or MetaCyc, so a group may be only a fragment of its pathway.

1. HMR_8777
   hydroxypyruvate => CO2 + glycolaldehyde  (mitochondria)
   Genes: ALDH3B1 or ALDH3A2 or ALDH3A1 or ALDH3B2 or ALDH9A1 or ALDH7A1 or ALDH1A3

2. (arm)
   glycolaldehyde + H2O + NAD+ => pmet_HMR_8778  (mitochondria)
   Genes: ALDH3A2 or ALDH2 or ALDH1B1 or ALDH9A1 or ALDH7A1

3. (arm)
   isocitrate + NADP+ => pmet_HMR_0710  (cytosol)
   Genes: IDH1 or IDH2

4. (arm)
   isocitrate + NAD+ => pmet_HMR_3957  (mitochondria)
   Genes: IDH3G or IDH3B or IDH3A

5. (arm)
   isocitrate + NADP+ => pmet_HMR_3958  (mitochondria)
   Genes: IDH1 or IDH2

6. (arm)
   oxalosuccinate => pmet_HMR_4111  (cytosol)
   Genes: IDH1 or IDH2

7. (arm)
   oxalosuccinate => pmet_HMR_4112  (mitochondria)
   Genes: IDH1 or IDH2

8. (arm)
   oxalosuccinate => pmet_HMR_4113  (peroxisome)
   Genes: IDH1 or IDH2

9. (arm)
   CoA + GTP + succinate => pmet_HMR_4147  (mitochondria)
   Genes: KANK1 or SUCLA2 or SUCLG1 or SUCLG2

10. (No1)
   ATP [cytosol] + citrate [cytosol] + CoA [cytosol] + 1.73611e-05 prot_P53396 [extracellular] => acetyl-CoA [cytosol] + ADP [cytosol] + OAA [cytosol] + Pi [cytosol]
   Genes: ACLY

11. (arm)
   H+ + NADH + OAA => pmet_HMR_4139  (cytosol)
   Genes: MDH1 or MDH1B

12. (arm)
   AKG + thiamin-PP => pmet_HMR_4209  (mitochondria)
   Genes: OGDH or DHTKD1 or OGDHL

13. (arm)
   citrate => pmet_HMR_4454  (cytosol)
   Genes: ACO1 or IREB2

14. (arm)
   cis-aconitate + H2O => pmet_HMR_4458  (mitochondria)
   Genes: ACO2 or ACO1

15. (No1)
   H+ [cytosol] + hydroxypyruvate [cytosol] + NADPH [cytosol] + 4.2735e-06 prot_Q9UBQ7 [extracellular] => glycerate [cytosol] + NADP+ [cytosol]
   Genes: GRHPR

16. (arm)
   H+ + NADPH + oxalosuccinate => pmet_HMR_4585  (cytosol)
   Genes: IDH1 or IDH2

17. (arm)
   H+ + NADPH + oxalosuccinate => pmet_HMR_4586  (mitochondria)
   Genes: IDH1 or IDH2

18. (arm)
   H+ + NADPH + oxalosuccinate => pmet_HMR_4587  (peroxisome)
   Genes: IDH1 or IDH2

19. (arm)
   H+ + NADH + oxalosuccinate => pmet_HMR_4588  (mitochondria)
   Genes: IDH1 or IDH2

20. (arm)
   cis-aconitate + H2O => pmet_HMR_4589  (mitochondria)
   Genes: ACO2 or ACO1

21. (arm)
   AKG + CoA + NAD+ => pmet_HMR_5297  (mitochondria)
   Genes: DLD or OGDH or PDHX or DLST or DHTKD1 or OGDHL

22. (arm)
   AKG + lipoamide => pmet_HMR_6411  (mitochondria)
   Genes: OGDH or DHTKD1 or OGDHL

23. (arm)
   3-carboxy-1-hydroxypropyl-ThPP + lipoamide => pmet_HMR_6413  (mitochondria)
   Genes: OGDH or DHTKD1 or OGDHL

24. (No1)
   ATP [cytosol] + D-xylulose [cytosol] + 2.5025e-05 prot_P50053 [extracellular] => ADP [cytosol] + D-xylulose-1-phosphate [cytosol]
   Genes: KHK

25. (arm)
   D-xylulose-1-phosphate => pmet_HMR_8773  (cytosol)
   Genes: ALDOC or ALDOB or ALDOA

26. (arm)
   glycolaldehyde + H2O + NAD+ => pmet_HMR_8775  (cytosol)
   Genes: ALDH3B1 or ALDH3A2 or ALDH3A1 or ALDH3B2 or ALDH9A1 or ALDH7A1 or ALDH1A3

27. (arm)
   glyoxalate + H2O + NAD+ => pmet_HMR_8780  (cytosol)
   Genes: LDHB or UEVLD or LDHC or LDHAL6A or LDHD or LDHAL6B

28. (No1)
   H+ [cytosol] + hydroxypyruvate [cytosol] + NADH [cytosol] + 4.2735e-06 prot_Q9UBQ7 [extracellular] => glycerate [cytosol] + NAD+ [cytosol]
   Genes: GRHPR

29. (reversible) (arm)
   ATP + CoA + succinate => pmet_HMR_4152_REV  (mitochondria)
   Genes: SUCLA2 or SUCLG1 or SUCLG2

30. (reversible) (arm)
   isocitrate => pmet_HMR_4454_REV  (cytosol)
   Genes: ACO1 or IREB2

31. (reversible) (arm)
   isocitrate => pmet_HMR_4456_REV  (mitochondria)
   Genes: ACO2 or ACO1

32. (reversible) (arm)
   isocitrate + NADP+ => pmet_HMR_4585_REV  (cytosol)
   Genes: IDH1 or IDH2

33. (reversible) (arm)
   isocitrate + NADP+ => pmet_HMR_4586_REV  (mitochondria)
   Genes: IDH1 or IDH2

34. (reversible) (arm)
   isocitrate + NADP+ => pmet_HMR_4587_REV  (peroxisome)
   Genes: IDH1 or IDH2

35. (reversible) (arm)
   isocitrate + NAD+ => pmet_HMR_4588_REV  (mitochondria)
   Genes: IDH1 or IDH2

36. (reversible) (arm)
   isocitrate => pmet_HMR_4589_REV  (mitochondria)
   Genes: ACO2 or ACO1

37. (reversible) (arm)
   succinate + ubiquinone => pmet_HMR_4652_REV  (mitochondria)
   Genes: SDHA or SDHB or SDHC or SDHD

38. (reversible) (arm)
   FAD + succinate => pmet_HMR_8743_REV  (mitochondria)
   Genes: SDHA or SDHB or SDHC or SDHD

39. (reversible) (arm)
   DHAP + glycolaldehyde => pmet_HMR_8773_REV  (cytosol)
   Genes: ALDOC or ALDOB or ALDOA

40. (arm)
   acetoacetate + succinyl-CoA => pmet_HMR_3787  (mitochondria)
   Genes: OXCT1 or OXCT2

41. (No1)
   H+ [mitochondria] + NADH [mitochondria] + OAA [mitochondria] + 3.5251e-08 prot_P40926 [extracellular] => malate [mitochondria] + NAD+ [mitochondria]
   Genes: MDH2

42. (reversible) (No1)
   malate [mitochondria] + NAD+ [mitochondria] + 1.11111e-06 prot_P40926 [extracellular] => H+ [mitochondria] + NADH [mitochondria] + OAA [mitochondria]
   Genes: MDH2

43. (reversible) (No1)
   acetyl-CoA [mitochondria] + H2O [mitochondria] + OAA [mitochondria] + 1.66334e-06 prot_O75390 [extracellular] => citrate [mitochondria] + CoA [mitochondria]
   Genes: CS

44. (No1)
   citrate [mitochondria] + CoA [mitochondria] + 1.66334e-06 prot_O75390 [extracellular] => acetyl-CoA [mitochondria] + H2O [mitochondria] + OAA [mitochondria]
   Genes: CS

45. (arm)
   citrate => pmet_HMR_4456  (mitochondria)
   Genes: ACO2 or ACO1

46. (No1)
   citrate [mitochondria] + 1.72533e-06 prot_Q8N0X4 [extracellular] => acetate [mitochondria] + OAA [mitochondria]
   Genes: CLYBL

47. (reversible) (arm)
   citrate => pmet_HMR_4458_REV  (mitochondria)
   Genes: ACO2 or ACO1

48. (reversible) (No1)
   malate [mitochondria] + 5.14403e-07 prot_P07954 [extracellular] => fumarate [mitochondria] + H2O [mitochondria]
   Genes: FH

49. (No1)
   fumarate [mitochondria] + H2O [mitochondria] + 1.36032e-06 prot_P07954 [extracellular] => malate [mitochondria]
   Genes: FH

50. (arm)
   fumarate + ubiquinol => pmet_HMR_4652  (mitochondria)
   Genes: SDHA or SDHB or SDHC or SDHD

51. (arm)
   FADH2 + fumarate => pmet_HMR_8743  (mitochondria)
   Genes: SDHA or SDHB or SDHC or SDHD

52. (arm)
   ADP + Pi + succinyl-CoA => pmet_HMR_4152  (mitochondria)
   Genes: SUCLA2 or SUCLG1 or SUCLG2

53. (No1)
   fumarate [cytosol] + H2O [cytosol] + 1.36032e-06 prot_P07954 [extracellular] => malate [cytosol]
   Genes: FH

54. (reversible) (arm)
   malate + NAD+ => pmet_HMR_4139_REV  (cytosol)
   Genes: MDH1 or MDH1B

55. (reversible) (No1)
   malate [cytosol] + 5.14403e-07 prot_P07954 [extracellular] => fumarate [cytosol] + H2O [cytosol]
   Genes: FH

56. (No1)
   CoA [mitochondria] + S-succinyldihydrolipoamide [mitochondria] + 9.4162e-06 prot_P36957 [extracellular] => dihydrolipoamide [mitochondria] + succinyl-CoA [mitochondria]
   Genes: DLST

57. (reversible) (No1)
   dihydrolipoamide [mitochondria] + succinyl-CoA [mitochondria] + 0.000422155 prot_P36957 [extracellular] => CoA [mitochondria] + S-succinyldihydrolipoamide [mitochondria]
   Genes: DLST

58. (reversible) (arm)
   GDP + Pi + succinyl-CoA => pmet_HMR_4147_REV  (mitochondria)
   Genes: KANK1 or SUCLA2 or SUCLG1 or SUCLG2